Published model iIT341: Fatty acid synthesis
Organism: Helicobacter pylori 26695
4 reactions and 5 genes.
The model file names no subsystems; reactions are grouped by the subsystem or pathway that their identifiers have in BiGG, VMH, KEGG or MetaCyc, so a group may be only a fragment of its pathway.

reaction | equation | compartment | EC | gene rule | PMID
C180SN: Fatty acid biosynthesis (n-C18:0) | Acetoacetyl-ACP + 23 H+ + 7 Malonyl-[acyl-carrier protein] + 16 NADPH => 7 acyl carrier protein + 7 CO2 + 8 H2O + 16 NADP+ + Octadecanoyl-ACP (n-C18:0ACP) | cytosol | - | HP0561 and HP1376 and HP0558 and HP0195 | -
C190cSN | S-Adenosyl-L-methionine + cis-octadec-11-enoyl-[acyl-carrier protein] (n-C18:1) => S-Adenosyl-L-homocysteine + 19 carbon cyclopropane-ACP + H+ | cytosol | - | HP0416 or (HP1376 and HP0561 and HP0558 and HP0195) | -
KAS_HP: 3-hydroxy-palmetoyl-ACP synthesis | 2 H+ + Malonyl-[acyl-carrier protein] + Myristoyl-ACP (n-C14:0ACP) + NADPH => R-3-hydroxypalmitoyl-[acyl-carrier protein] + acyl carrier protein + CO2 + NADP+ | cytosol | - | - | -
KAS_HP2: 3-hydroxy-octadecanoyl-ACP synthesis | 2 H+ + Malonyl-[acyl-carrier protein] + NADPH + Palmitoyl-ACP (n-C16:0ACP) => (R)-3-Hydroxyoctadecanoyl-[acyl-carrier protein] + acyl carrier protein + CO2 + NADP+ | cytosol | - | HP0561 and HP1376 and HP0558 and HP0195 | -